Organism: Bos taurus
Category: Metabolite Pathway / Metabolic
Propagated by homology from SMP0033113

Summary:
A triglyceride (TG, triacylglycerol, TAG, or triacylglyceride) is an ester derived from glycerol and three fatty acids. Triglycerides are the main constituents of body fat in humans and other animals, as well as vegetable fat. They are also present in the blood to enable the bidirectional transference of adipose fat and blood glucose from the liver, and are a major component of human skin oils. (Wikipedia) De novo biosynthesis of triglycerides is also known as the phosphatidic acid pathway, and it is mainly associated with the liver and adipose tissue. All membrane-localized enzymes are coloured dark green in the image. First, dihydroxyacetone phosphate (or glycerone phosphate) from glycolysis is used by the cytosolic enzyme glycerol-3-phosphate dehydrogenase [NAD(+)] to synthesize sn-glycerol 3-phosphate. Second, the mitochondrial outer membrane enzyme glycerol-3-phosphate acyltransferase esterifies an acyl-group to the sn-1 position of sn-glycerol 3-phosphate to form 1-acyl-sn-glycerol 3-phosphate (lysophosphatidic acid or LPA). The next three steps are localized to the endoplasmic reticulum membrane. The enzyme 1-acyl-sn-glycerol-3-phosphate acyltransferase converts LPA into phosphatidic acid (1,2-diacyl-sn-glycerol 3-phosphate) by esterifying an acyl-group to the sn-2 position of the glycerol backbone. Next, magnesium-dependent phosphatidate phosphatase catalyzes the conversion of phosphatidic acid into diacylglycerol. Last, the enzyme diacylglycerol O-acyltransferase synthesizes triacylglycerol from diacylglycerol and a fatty acyl-CoA.

Reactions among these elements:
1. Dihydroxyacetone phosphate + NADH => Glycerol 3-phosphate + NAD; enzyme: Glycerol-3-phosphate dehydrogenase [NAD(+)], cytoplasmic (GPD1)
2. cis-Vaccenoyl-CoA + Glycerol 3-phosphate => Coenzyme A + LysoPA(18:1(11Z)/0:0); enzyme: Glycerol-3-phosphate acyltransferase (GNPAT), glycerol-3-phosphate acyltransferase
3. LysoPA(18:1(11Z)/0:0) + Eicosapentaenoyl-CoA => Coenzyme A + PA(18:1(11Z)/20:5(5Z,8Z,11Z,14Z,17Z)); enzyme: 1-Acyl-sn-glycerol-3-phosphate acyltransferase (AGPAT1)
4. PA(18:1(11Z)/20:5(5Z,8Z,11Z,14Z,17Z)) + Water => DG(18:1(11Z)/20:5(5Z,8Z,11Z,14Z,17Z)/0:0) + Phosphate; enzyme: Phosphatidate phosphatase
5. DG(18:1(11Z)/20:5(5Z,8Z,11Z,14Z,17Z)/0:0) + Eicosadienoyl-CoA => TG(18:1(11Z)/20:5(5Z,8Z,11Z,14Z,17Z)/20:2(11Z,14Z)) + Coenzyme A; enzyme: Diacylglycerol O-acyltransferase

Proteins:
Glycerol-3-phosphate dehydrogenase [NAD(+)], cytoplasmic (GPD1, Q5EA88)

Metabolites:
cis-Vaccenoyl-CoA; Coenzyme A; DG(18:1(11Z)/20:5(5Z,8Z,11Z,14Z,17Z)/0:0); Dihydroxyacetone phosphate; Eicosadienoyl-CoA; Eicosapentaenoyl-CoA; Glycerol 3-phosphate; Hydrogen Ion; LysoPA(18:1(11Z)/0:0); NAD; NADH; PA(18:1(11Z)/20:5(5Z,8Z,11Z,14Z,17Z)); Phosphate; TG(18:1(11Z)/20:5(5Z,8Z,11Z,14Z,17Z)/20:2(11Z,14Z)); Water

References:
PMID 16305752, PMID 16276094, PMID 11860120, PMID 19393038, PMID 11827942, PMID 12077321

Pathway: De Novo Triacylglycerol Biosynthesis TG(18:1(11Z)/20:5(5Z,8Z,11Z,14Z,17Z)/20:2(11Z,14Z)) (SMP0159448)